A KEGG organism pathway
Organism: Escherichia coli P12b (Prokaryotes > Bacteria > Enterobacteria > Escherichia)
Derived from the reference map by orthology, which does not show that the pathway is active here.

## Genes
* lfiE (P12B_c0226): Flagellar hook-basal body complex protein FliE [K02408]
* fliE (P12B_c1084): Flagellar hook-basal body complex protein fliE [K02408]
* lfiF (P12B_c0227): Flagellar M-ring protein FliF precursor [K02409]
* fliF (P12B_c1083): Flagellar M-ring protein [K02409]
* lfiG (P12B_c0228): Putative flagellar motor switch protein FliG [K02410]
* fliG (P12B_c1082): Flagellar motor switch protein fliG [K02410]
* lfiH (P12B_c0229): Flagellar assembly protein FliH [K02411]
* fliH (P12B_c1081): Flagellar biosynthesis [K02411]
* fliI (P12B_c0230): ATPase, FliI/YscN family [K02412; EC 7.4.2.8]
* fliI (P12B_c1080): Flagellar protein export ATPase FliI [K02412; EC 7.4.2.8]
* fliJ (P12B_c1079): Flagellar fliJ protein [K02413]
* lafE (P12B_c0255): Lateral flagellar hook length control protein [K02414]
* fliK (P12B_c1078): Flagellar hook-length control protein [K02414]
* fliL (P12B_c1077): Flagellar fliL protein [K02415]
* lfiM (P12B_c0224): Surface presentation of antigens (SPOA) protein [K02416]
* fliM (P12B_c1076): Flagellar motor switch protein FliM [K02416]
* lfiN (P12B_c0223): Flagellar motor switch protein FliN [K02417]
* fliN (P12B_c1075): Flagellar motor switch protein FliN [K02417]
* fliO (P12B_c1074): Flagellar biogenesis protein [K02418]
* lfiP (P12B_c0222): Flagellar biosynthetic protein FliP [K02419]
* fliP (P12B_c1073): Flagellar biosynthetic protein FliP precursor [K02419]
* lfiQ (P12B_c0221): Lateral flagellar export/assembly protein [K02420]
* lfiR (P12B_c0220): Flagellar biosynthetic protein FliR [K02421]
* fliR (P12B_c1072): Flagellar biosynthetic protein FliR [K02421]
* fhiA (P12B_c0218): Type III secretion FHIPEP protein [K02400]
* flhA (P12B_c1206): Flagellar biosynthesis protein flhA [K02400]
* lfhB (P12B_c0219): Lateral flagellar export/assembly protein LfhB [K02401]
* flhB (P12B_c1205): Flagellar biosynthetic protein FlhB [K02401]
* lfgA (P12B_c0237): Flagella basal body P-ring formation protein FlgA precursor [K02386]
* flgA (P12B_c2036): Flagellar biosynthesis [K02386]
* lfgB (P12B_c0238): Flagellar basal-body rod protein FlgB [K02387]
* flgB (P12B_c2035): Flagellar basal-body rod protein flgB [K02387]
* lfgC (P12B_c0239): Flagellar basal-body rod protein FlgC [K02388]
* flgC (P12B_c2034): Cell-proximal portion of basal-body rod [K02388]
* lfgD (P12B_c0240): Flagellar hook capping protein [K02389]
* flgD (P12B_c2033): Flagellar hook protein FlgE [K02389]
* lfgE (P12B_c0241): Lateral flagellar hook protein [K02390]
* flgE (P12B_c2032): Flagellar hook protein FlgE [K02390]
* lfgF (P12B_c0242): Lateral flagellar rod protein [K02391]
* flgF (P12B_c2031): Flagellar basal-body rod protein flgF [K02391]
* lfgG (P12B_c0243): Flagellar basal-body rod protein FlgG [K02392]
* flgG (P12B_c2030): Flagellar basal-body rod protein flgG [K02392]
* lfgH (P12B_c0244): Lateral flagellar L-ring protein [K02393]
* flgH (P12B_c2029): Flagellar L-ring protein precursor [K02393]
* flgI (P12B_c0245): Flagellar P-ring protein precursor [K02394]
* flgI (P12B_c2028): Flagellar basal-body P-ring protein [K02394]
* lfgJ (P12B_c0246): Lateral flagellar peptidoglycan hydrolase [K02395]
* flgJ (P12B_c2027): Muramidase (flagellum-specific) [K02395]
* lfgK (P12B_c0247): Flagellar hook-associated protein FlgK [K02396]
* flgK (P12B_c2026): Flagellar hook-associated protein 1 [K02396]
* flgL (P12B_c0248): Flagellar hook-associated protein 3 [K02397]
* flgL (P12B_c2025): Flagellar hook-associated protein 3 [K02397]
* lafA (P12B_c0251): Lateral flagellar flagellin [K02406]
* flnA (P12B_c1162): Flagellin [K02406]
* fliC (P12B_c1138): Flagellin [K02406]
* lafB (P12B_c0252): Flagellar hook-associated 2 domain protein [K02407]
* fliD (P12B_c1137): Flagellar hook-associated protein 2 [K02407]
* lafC (P12B_c0253): Lateral flagellar chaperone protein [K02422]
* fliS (P12B_c1136): Flagellar protein FliS [K02422]
* fliT (P12B_c1135): Flagellar export chaperone [K02423]
* lafT (P12B_c0258): MotA/TolQ/ExbB proton channel precursor [K02556]
* motA (P12B_c1195): Chemotaxis protein MotA [K02556]
* lafU (P12B_c0259): OmpA/MotB domain protein [K02557]
* motB (P12B_c1196): Chemotaxis protein motB [K02557]
* lfgM (P12B_c0236): Lateral flagellar anti-sigma factor 28 protein [K02398]
* flgM (P12B_c2037): Negative regulator of flagellin synthesis [K02398]
* P12B_c0235: hypothetical protein [K02399]
* fliY (P12B_c1145): Extracellular solute-binding protein family 3 precursor [K02424]
* fliZ (P12B_c1143): protein FliZ [K02425]
* rpoD (P12B_c3163): RNA polymerase sigma factor RpoD [K03086]
* flhD (P12B_c1193): Transcriptional activator [K02403]
* flhC (P12B_c1194): Flagellar transcriptional activator flhC [K02402]
* rpoN (P12B_c3319): RNA polymerase sigma-54 factor [K03092]
* lafK (P12B_c0225): Sigma 54 [K10943]
* lafS (P12B_c0257): Lateral flagellar sigma factor 28 protein [K02405]

Name of this pathway: Flagellar assembly - Escherichia coli P12b
KEGG pathway elp02040
Class: Cellular Processes > Cell motility
